Rhodosporidium toruloides-GEM_v1.3.0 (SysBioChalmers/MESBcourse): Meiosis - yeast
Organism: Rhodotorula toruloides NP11
23 reactions and 10 genes.
The model file names no subsystems; reactions are grouped by the subsystem or pathway that their identifiers have in BiGG, VMH, KEGG or MetaCyc, so a group may be only a fragment of its pathway.

reaction | equation | compartment | EC | gene rule | PMID
adenylate cyclase | 0.0130925 prot_M7X1X8 + ATP -> 3',5'-cyclic AMP + diphosphate | cytoplasm | 4.6.1.1 | RHTO_06310 | -
D-fructose transport | 1.4685 prot_M7WW85 [cytoplasm] + D-fructose [extracellular] + H+ [extracellular] -> D-fructose [cytoplasm] + H+ [cytoplasm] | several | - | RHTO_00630 | -
D-fructose transport | 1.07082 prot_M7WPJ6 [cytoplasm] + D-fructose [extracellular] + H+ [extracellular] -> D-fructose [cytoplasm] + H+ [cytoplasm] | several | - | RHTO_04057 | -
D-fructose transport | 0.646315 prot_M7WGD5 [cytoplasm] + D-fructose [extracellular] + H+ [extracellular] -> D-fructose [cytoplasm] + H+ [cytoplasm] | several | - | RHTO_04266 | -
D-fructose transport | 29.8201 prot_M7WTU3 [cytoplasm] + D-fructose [extracellular] + H+ [extracellular] -> D-fructose [cytoplasm] + H+ [cytoplasm] | several | - | RHTO_06016 | -
D-fructose transport | 0.327546 prot_M7X183 [cytoplasm] + D-fructose [extracellular] + H+ [extracellular] -> D-fructose [cytoplasm] + H+ [cytoplasm] | several | - | RHTO_06080 | -
D-galactose transport | 1.8257 prot_M7WW85 [cytoplasm] + D-galactose [extracellular] + H+ [extracellular] -> D-galactose [cytoplasm] + H+ [cytoplasm] | several | - | RHTO_00630 | -
D-galactose transport | 2.72932 prot_M7WQ21 [cytoplasm] + D-galactose [extracellular] + H+ [extracellular] -> D-galactose [cytoplasm] + H+ [cytoplasm] | several | - | RHTO_03685 | -
D-galactose transport | 1.3487 prot_M7WPJ6 [cytoplasm] + D-galactose [extracellular] + H+ [extracellular] -> D-galactose [cytoplasm] + H+ [cytoplasm] | several | - | RHTO_04057 | -
D-galactose transport | 12.16 prot_M7WTU3 [cytoplasm] + D-galactose [extracellular] + H+ [extracellular] -> D-galactose [cytoplasm] + H+ [cytoplasm] | several | - | RHTO_06016 | -
D-galactose transport | 0.738317 prot_M7X183 [cytoplasm] + D-galactose [extracellular] + H+ [extracellular] -> D-galactose [cytoplasm] + H+ [cytoplasm] | several | - | RHTO_06080 | -
D-mannose transport | 1.8257 prot_M7WW85 [cytoplasm] + D-mannose [extracellular] + H+ [extracellular] -> D-mannose [cytoplasm] + H+ [cytoplasm] | several | - | RHTO_00630 | -
D-mannose transport | 1.3487 prot_M7WPJ6 [cytoplasm] + D-mannose [extracellular] + H+ [extracellular] -> D-mannose [cytoplasm] + H+ [cytoplasm] | several | - | RHTO_04057 | -
D-mannose transport | 0.932263 prot_M7WGD5 [cytoplasm] + D-mannose [extracellular] + H+ [extracellular] -> D-mannose [cytoplasm] + H+ [cytoplasm] | several | - | RHTO_04266 | -
D-mannose transport | 12.16 prot_M7WTU3 [cytoplasm] + D-mannose [extracellular] + H+ [extracellular] -> D-mannose [cytoplasm] + H+ [cytoplasm] | several | - | RHTO_06016 | -
D-mannose transport | 0.738317 prot_M7X183 [cytoplasm] + D-mannose [extracellular] + H+ [extracellular] -> D-mannose [cytoplasm] + H+ [cytoplasm] | several | - | RHTO_06080 | -
glucose transport | 0.738317 prot_M7X183 [cytoplasm] + D-glucose [extracellular] -> D-glucose [cytoplasm] | several | - | RHTO_06080 | -
glucose transport | 1.63621 prot_M7WLS1 [cytoplasm] + D-glucose [extracellular] -> D-glucose [cytoplasm] | several | - | RHTO_01923 | -
glucose transport | 0.932263 prot_M7WGD5 [cytoplasm] + D-glucose [extracellular] -> D-glucose [cytoplasm] | several | - | RHTO_04266 | -
glucose transport | 3.77266 prot_M7WWM0 [cytoplasm] + D-glucose [extracellular] -> D-glucose [cytoplasm] | several | - | RHTO_00984 | -
glucose transport | 12.16 prot_M7WTU3 [cytoplasm] + D-glucose [extracellular] -> D-glucose [cytoplasm] | several | - | RHTO_06016 | -
glucose transport | 2.72932 prot_M7WQ21 [cytoplasm] + D-glucose [extracellular] -> D-glucose [cytoplasm] | several | - | RHTO_03685 | -
glucose transport | 1.09105 prot_M7WMZ3 [cytoplasm] + D-glucose [extracellular] -> D-glucose [cytoplasm] | several | - | RHTO_05157 | -

Genes: RHTO_06310, RHTO_00630, RHTO_04057, RHTO_04266, RHTO_06016, RHTO_06080, RHTO_03685, RHTO_01923, RHTO_00984, RHTO_05157